AGORA2 Streptococcus mutans TCI 138: Propanoate metabolism
Organism: Streptococcus mutans TCI 138
8 reactions and 15 genes.

- 2-Hydroxybutyrate + NAD+ ⇌ 2-Oxobutanoate + H+ + NADH in the cytosol. 2-Hydroxybutyrate:NAD+ Oxidoreductase (EC 1.1.1.27), encoded by K77_RS0104780 or I6L88_RS03870. Rhea 36374; KEGG R01000; MetaNetX MNXR94796.
- 2-Oxobutanoate + CoA → Formate + Propanoyl-CoA in the cytosol. 2-Oxobutanoate formate lyase (EC 2.3.1.54), encoded by K77_RS0102055 or K77_RS0101645. MetaNetX MNXR3938.
- phosphate + Propanoyl-CoA → CoA + Propanoyl phosphate in the cytosol. Phosphate acetyltransferase (EC 2.3.1.8), encoded by WP_002265025.1 or K77_RS0104445. MetaNetX MNXR4501.
- ADP + Propanoyl phosphate ⇌ ATP + Propionate in the cytosol. Propionate kinase (EC 2.7.2.1), encoded by WP_002277691.1 or WP_002265895.1 or K77_RS0108405 or K77_RS0105610. MetaNetX MNXR4375.
- (S)-methylmalonyl-CoA(5-) + Pyruvate ⇌ Oxaloacetate + Propanoyl-CoA in the cytosol. S 2 Methyl 3 oxopropanoyl CoA pyruvate carboxyltransferase, encoded by K77_RS0103655 or WP_002277671.1. MetaNetX MNXR84576.
- Malonyl-CoA + Pyruvate ⇌ Acetyl-CoA + Oxaloacetate in the cytosol. Malonyl CoA pyruvate carboxytransferase, encoded by WP_002277671.1 or K77_RS0103655. MetaNetX MNXR14578.
- ATP + H+ + Isobutyrate, 2-Methylpropanoate ⇌ 2-Methylpropanoyl phosphate + ADP in the cytosol. ATP:branched-chain-fatty-acid 1-phosphotransferase, encoded by WP_002264078.1.
- CoA + 3-oxopropanoate + NADP+ ⇌ H+ + Malonyl-CoA + NADPH in the cytosol. 3-Oxopropanoate:NADP+ oxidoreductase (decarboxylating, CoA-acetylating), encoded by K77_RS0104200 or WP_002277970.1. MetaNetX MNXR8994.

Genes: K77_RS0104780, I6L88_RS03870, WP_002264078.1, WP_002277671.1, K77_RS0103655, K77_RS0104200, WP_002277970.1, K77_RS0102055, K77_RS0101645, WP_002277691.1, WP_002265895.1, K77_RS0108405, K77_RS0105610, WP_002265025.1, K77_RS0104445